One subsystem of SRR9274917.asm1 (Gibbons-Lab/2021_microbiome_course_data), a genome-scale metabolic model of an organism or community that the file does not name: 16 reactions and 15 genes.
The model file names no subsystems; reactions are grouped by the subsystem or pathway that their identifiers have in BiGG, VMH, KEGG or MetaCyc, so a group may be only a fragment of its pathway.

- AMP + Inorganic triphosphate <-> ADP + Diphosphate in the cytosol. Adenylate kinase (Inorganic triphosphate) (EC 2.7.4.3), encoded by k141_32_1. MetaNetX MNXR95451.
- AMP + Inorganic triphosphate <-> ADP + Diphosphate in the cytosol. Adenylate kinase (Inorganic triphosphate), encoded by k141_32_1.
- ADPribose + H2O -> AMP + Alpha-D-Ribose 5-phosphate + 2 H+ in the cytosol. ADPribose diphosphatase, encoded by k141_64_7.
- 5-amino-1-(5-phospho-D-ribosyl)imidazole + ATP + Bicarbonate -> 5-amino-1-(5-phospho-D-ribosyl)imidazole-4-carboxylate + ADP + H+ + Phosphate in the cytosol. NCAIR synthetase and NCAIR mutase, encoded by k141_125_31 and k141_125_32.
- L-Aspartate + Carbamoyl phosphate -> N-Carbamoyl-L-aspartate + H+ + Phosphate in the cytosol. Aspartate carbamoyltransferase, encoded by k141_36_10.
- ATP + Pyridoxamine -> ADP + Pyridoxamine 5'-phosphate + H+ in the cytosol. ATP pyridoxal 5'-phosphotransferase, encoded by k141_70_8.
- Cytidine + DTTP <-> CMP + DTDP + H+ in the cytosol. DTTP cytidine 5'-phosphotransferase, no gene assigned.
- DTTP + NAD+ <-> DTDP + NADP+ + H+ in the cytosol. NAD kinase dTTP, encoded by k141_39_45.
- ATP + Ammonium + UTP -> ADP + CTP + 2 H+ + Phosphate in the cytosol. CTP synthase  NH3 (EC 6.3.4.2), encoded by k141_99_45. Rhea 16597, 16598; KEGG R00571; MetaNetX MNXR96944.
- (S)-Dihydroorotate + NAD+ -> H+ + NADH + Orotate in the cytosol. Dihydoorotic acid dehydrogenase NAD, encoded by k141_36_14 and k141_36_15.
- ATP + Deoxyribose -> 2-Deoxy-D-ribose 5-phosphate + ADP + H+ in the cytosol. Deoxyribokinase, encoded by k141_35_11.
- ATP + L-Glutamate + TRNA (Glu) -> AMP + L-Glutamyl-tRNA(Glu) + Diphosphate in the cytosol. Glutamyl-tRNA synthetase, encoded by k141_94_2.
- 5-Methylcytosine + H2O + H+ -> Ammonium + Thymine in the cytosol. 5-Methylcytosine aminohydrolase (EC 3.5.4.1), encoded by k141_84_6 or k141_97_9. Rhea 30759, 30760; KEGG R01411; MetaNetX MNXR101425.
- Inosine + Phosphate <-> Hypoxanthine + Alpha-D-Ribose 1-phosphate in the cytosol. Purine-nucleoside phosphorylase (Inosine), no gene assigned.
- Phosphate + Xanthosine <-> Alpha-D-Ribose 1-phosphate + Xanthine in the cytosol. Purine-nucleoside phosphorylase (Xanthosine), no gene assigned.
- Cytidine + ITP -> CMP + IDP + H+ in the cytosol. ITP cytidine 5'-phosphotransferase, encoded by k141_52_66.

Subsystem: Nucleotide Metabolism